A KEGG organism pathway
Organism: Klebsiella variicola At-22 (Prokaryotes > Bacteria > Enterobacteria > Klebsiella) (part 3 of 11)
The steps and any description are KEGG's general ones. This genome's genes are matched to them by orthology.

[Reaction sequence 16]
3) 3-Ketoglutaryl-[acp] methyl ester <=> 3-Hydroxyglutaryl-[acp] methyl ester. 3-Ketoglutaryl-[acp] methyl ester + NADPH + H+ <=> 3-Hydroxyglutaryl-[acp] methyl ester + NADP+ (R10116, EC 1.1.1.100). Catalysed by 3-oxoacyl-[acyl-carrier protein] reductase: Kvar_3152, Kvar_3289, Kvar_3748.
4) 3-Hydroxyglutaryl-[acp] methyl ester <=> Enoylglutaryl-[acp] methyl ester. 3-Hydroxyglutaryl-[acp] methyl ester <=> Enoylglutaryl-[acp] methyl ester + H2O (R10117, EC 4.2.1.59). Catalysed by 3-hydroxyacyl-[acyl-carrier-protein] dehydratase: Kvar_4188.
5) Enoylglutaryl-[acp] methyl ester <=> Glutaryl-[acp] methyl ester. Enoylglutaryl-[acp] methyl ester + NADPH + H+ <=> Glutaryl-[acp] methyl ester + NADP+ (R10118, EC 1.3.1.10). Catalysed by enoyl-[acyl-carrier protein] reductase I: Kvar_3029.
6) Glutaryl-[acp] methyl ester <=> 3-Ketopimeloyl-[acp] methyl ester. Glutaryl-[acp] methyl ester + Malonyl-[acyl-carrier protein] <=> 3-Ketopimeloyl-[acp] methyl ester + CO2 + Acyl-carrier protein (R10119, EC 2.3.1.179, 2.3.1.41). Catalysed by 3-oxoacyl-[acyl-carrier-protein] synthase I: Kvar_1336; 3-oxoacyl-[acyl-carrier-protein] synthase II: Kvar_2535, Kvar_3287.
7) 3-Ketopimeloyl-[acp] methyl ester <=> 3-Hydroxypimeloyl-[acp] methyl ester. 3-Ketopimeloyl-[acp] methyl ester + NADPH + H+ <=> 3-Hydroxypimeloyl-[acp] methyl ester + NADP+ (R10120, EC 1.1.1.100). Catalysed by 3-oxoacyl-[acyl-carrier protein] reductase: Kvar_3152, Kvar_3289, Kvar_3748.
8) 3-Hydroxypimeloyl-[acp] methyl ester <=> Enoylpimeloyl-[acp] methyl ester. 3-Hydroxypimeloyl-[acp] methyl ester <=> Enoylpimeloyl-[acp] methyl ester + H2O (R10121, EC 4.2.1.59). Catalysed by 3-hydroxyacyl-[acyl-carrier-protein] dehydratase: Kvar_4188.
9) Enoylpimeloyl-[acp] methyl ester <=> Pimeloyl-[acyl-carrier protein] methyl ester. Enoylpimeloyl-[acp] methyl ester + NADPH + H+ <=> Pimeloyl-[acyl-carrier protein] methyl ester + NADP+ (R10122, EC 1.3.1.10). Catalysed by enoyl-[acyl-carrier protein] reductase I: Kvar_3029.
10) Pimeloyl-[acyl-carrier protein] methyl ester <=> Pimeloyl-[acyl-carrier protein]. Pimeloyl-[acyl-carrier protein] methyl ester + H2O <=> Pimeloyl-[acyl-carrier protein] + Methanol (R09725, EC 3.1.1.85). Catalysed by pimeloyl-[acyl-carrier protein] methyl ester esterase: Kvar_0319.

[Reaction sequence 17]
1) GTP <=> 2,5-Diamino-6-(5-phospho-D-ribosylamino)pyrimidin-4(3H)-one. GTP + 4 H2O <=> Formate + 2,5-Diamino-6-(5-phospho-D-ribosylamino)pyrimidin-4(3H)-one + 2 Orthophosphate (R00425, EC 3.5.4.25). Catalysed by GTP cyclohydrolase II: Kvar_3040.
2) 2,5-Diamino-6-(5-phospho-D-ribosylamino)pyrimidin-4(3H)-one <=> 5-Amino-6-(5'-phosphoribosylamino)uracil. 2,5-Diamino-6-(5-phospho-D-ribosylamino)pyrimidin-4(3H)-one + H2O <=> 5-Amino-6-(5'-phosphoribosylamino)uracil + Ammonia (R03459, EC 3.5.4.26). Catalysed by diaminohydroxyphosphoribosylaminopyrimidine deaminase / 5-amino-6-(5-phosphoribosylamino)uracil reductase: Kvar_4015.
3) 5-Amino-6-(5'-phosphoribosylamino)uracil <=> 5-Amino-6-(5'-phospho-D-ribitylamino)uracil. 5-Amino-6-(5'-phospho-D-ribitylamino)uracil + NADP+ <=> 5-Amino-6-(5'-phosphoribosylamino)uracil + NADPH + H+ (R03458, EC 1.1.1.193). Catalysed by diaminohydroxyphosphoribosylaminopyrimidine deaminase / 5-amino-6-(5-phosphoribosylamino)uracil reductase: Kvar_4015.
4) 5-Amino-6-(5'-phospho-D-ribitylamino)uracil <=> 5-Amino-6-(1-D-ribitylamino)uracil. 5-Amino-6-(5'-phospho-D-ribitylamino)uracil + H2O <=> 5-Amino-6-(1-D-ribitylamino)uracil + Orthophosphate (R07280, EC 3.1.3.104). Catalysed by FMN hydrolase / 5-amino-6-(5-phospho-D-ribitylamino)uracil phosphatase: Kvar_3502; FMN hydrolase / 5-amino-6-(5-phospho-D-ribitylamino)uracil phosphatase: Kvar_4921.
5) New starting compound: D-Ribulose 5-phosphate <=> L-3,4-Dihydroxybutan-2-one 4-phosphate. D-Ribulose 5-phosphate <=> L-3,4-Dihydroxybutan-2-one 4-phosphate + Formate (R07281, EC 4.1.99.12). Catalysed by 3,4-dihydroxy 2-butanone 4-phosphate synthase: Kvar_0642.
6) 5-Amino-6-(1-D-ribitylamino)uracil + L-3,4-Dihydroxybutan-2-one 4-phosphate <=> 6,7-Dimethyl-8-(D-ribityl)lumazine. 5-Amino-6-(1-D-ribitylamino)uracil + L-3,4-Dihydroxybutan-2-one 4-phosphate <=> 6,7-Dimethyl-8-(D-ribityl)lumazine + 2 H2O + Orthophosphate (R04457, EC 2.5.1.78). Catalysed by 6,7-dimethyl-8-ribityllumazine synthase: Kvar_4014.
7) 6,7-Dimethyl-8-(D-ribityl)lumazine <=> Riboflavin. 2 6,7-Dimethyl-8-(D-ribityl)lumazine <=> Riboflavin + 5-Amino-6-(1-D-ribitylamino)uracil (R00066, EC 2.5.1.9). Catalysed by riboflavin synthase: Kvar_2301.
8) Riboflavin <=> FMN. ATP + Riboflavin <=> ADP + FMN (R00549, EC 2.7.1.26). Catalysed by riboflavin kinase / FMN adenylyltransferase: Kvar_4375.
9) FMN <=> FAD. ATP + FMN <=> Diphosphate + FAD (R00161, EC 2.7.7.2). Catalysed by riboflavin kinase / FMN adenylyltransferase: Kvar_4375.

[Reaction sequence 18]
1) Chorismate <=> Isochorismate (R01717, EC 5.4.4.2). Catalysed by isochorismate synthase: Kvar_3757; menaquinone-specific isochorismate synthase: Kvar_1390.
2) Isochorismate <=> 2-Succinyl-5-enolpyruvyl-6-hydroxy-3-cyclohexene-1-carboxylate. Isochorismate + 2-Oxoglutarate <=> 2-Succinyl-5-enolpyruvyl-6-hydroxy-3-cyclohexene-1-carboxylate + CO2 (R08165, EC 2.2.1.9). Catalysed by 2-succinyl-5-enolpyruvyl-6-hydroxy-3-cyclohexene-1-carboxylate synthase: Kvar_1391.
3) 2-Succinyl-5-enolpyruvyl-6-hydroxy-3-cyclohexene-1-carboxylate <=> (1R,6R)-6-Hydroxy-2-succinylcyclohexa-2,4-diene-1-carboxylate. 2-Succinyl-5-enolpyruvyl-6-hydroxy-3-cyclohexene-1-carboxylate <=> (1R,6R)-6-Hydroxy-2-succinylcyclohexa-2,4-diene-1-carboxylate + Pyruvate (R08166, EC 4.2.99.20). Catalysed by 2-succinyl-6-hydroxy-2,4-cyclohexadiene-1-carboxylate synthase: Kvar_1392.
4) (1R,6R)-6-Hydroxy-2-succinylcyclohexa-2,4-diene-1-carboxylate <=> 2-Succinylbenzoate. 2-Succinylbenzoate + H2O <=> (1R,6R)-6-Hydroxy-2-succinylcyclohexa-2,4-diene-1-carboxylate (R04031, EC 4.2.1.113). Catalysed by o-succinylbenzoate synthase: Kvar_1394.
5) 2-Succinylbenzoate <=> 2-Succinylbenzoyl-CoA. ATP + 2-Succinylbenzoate + CoA <=> AMP + Diphosphate + 2-Succinylbenzoyl-CoA (R04030, EC 6.2.1.26). Catalysed by o-succinylbenzoate---CoA ligase: Kvar_1395.
6) 2-Succinylbenzoyl-CoA <=> 1,4-Dihydroxy-2-naphthoyl-CoA. 2-Succinylbenzoyl-CoA <=> 1,4-Dihydroxy-2-naphthoyl-CoA + H2O (R07263, EC 4.1.3.36). Catalysed by naphthoate synthase: Kvar_1393.
7) 1,4-Dihydroxy-2-naphthoyl-CoA <=> 1,4-Dihydroxy-2-naphthoate. 1,4-Dihydroxy-2-naphthoyl-CoA + H2O <=> 1,4-Dihydroxy-2-naphthoate + CoA (R07262, EC 3.1.2.28). Catalysed by 1,4-dihydroxy-2-naphthoyl-CoA hydrolase: Kvar_2034.
8) 1,4-Dihydroxy-2-naphthoate + all-trans-Polyprenyl diphosphate <=> Demethylmenaquinol. all-trans-Polyprenyl diphosphate + 1,4-Dihydroxy-2-naphthoate <=> Demethylmenaquinol + Diphosphate + CO2 (R10757, EC 2.5.1.74). Catalysed by 1,4-dihydroxy-2-naphthoate polyprenyltransferase: Kvar_4993.
9) Demethylmenaquinol <=> Menaquinol. Demethylmenaquinol + S-Adenosyl-L-methionine <=> Menaquinol + S-Adenosyl-L-homocysteine (R09736, EC 2.1.1.163). Catalysed by demethylmenaquinone methyltransferase / 2-methoxy-6-polyprenyl-1,4-benzoquinol methylase: Kvar_4903.

[Reaction sequence 19]
1) Chorismate <=> 4-Hydroxybenzoate. 4-Hydroxybenzoate + Pyruvate <=> Chorismate (R01302, EC 4.1.3.40). Catalysed by chorismate lyase: Kvar_4821.
2) 4-Hydroxybenzoate + all-trans-Polyprenyl diphosphate <=> 4-Hydroxy-3-polyprenylbenzoate. all-trans-Polyprenyl diphosphate + 4-Hydroxybenzoate <=> 4-Hydroxy-3-polyprenylbenzoate + Diphosphate (R05000, EC 2.5.1.39). Catalysed by 4-hydroxybenzoate polyprenyltransferase: Kvar_4820.
3) 4-Hydroxy-3-polyprenylbenzoate <=> 2-Polyprenylphenol. 2-Polyprenylphenol + CO2 <=> 4-Hydroxy-3-polyprenylbenzoate (R04985, EC 4.1.1.98). Catalysed by 4-hydroxy-3-polyprenylbenzoate decarboxylase: Kvar_4895; flavin prenyltransferase: Kvar_0967, Kvar_1353.
4) 2-Polyprenylphenol <=> 2-Polyprenyl-6-hydroxyphenol. 2-Polyprenylphenol + NADPH + H+ + Oxygen <=> 2-Polyprenyl-6-hydroxyphenol + NADP+ + H2O (R08768, EC 1.14.13.240). Catalysed by 2-polyprenylphenol 6-hydroxylase: Kvar_0726.
5) 2-Polyprenyl-6-hydroxyphenol <=> 2-Polyprenyl-6-methoxyphenol. 2-Polyprenyl-6-hydroxyphenol + S-Adenosyl-L-methionine <=> 2-Polyprenyl-6-methoxyphenol + S-Adenosyl-L-homocysteine (R08769, EC 2.1.1.222). Catalysed by 2-polyprenyl-6-hydroxyphenyl methylase / 3-demethylubiquinone-9 3-methyltransferase: Kvar_1412.
6) 2-Polyprenyl-6-methoxyphenol <=> 2-Methoxy-6-all-trans-polyprenyl-1,4-benzoquinol. 2-Polyprenyl-6-methoxyphenol + Oxygen <=> 2-Methoxy-6-all-trans-polyprenyl-1,4-benzoquinol + H2O (R12658, EC 1.14.13.-). Catalysed by 2-octaprenyl-6-methoxyphenol hydroxylase: Kvar_0725.
7) 2-Methoxy-6-all-trans-polyprenyl-1,4-benzoquinol <=> 5-Methoxy-2-methyl-3-(all-trans-polyprenyl)benzene-1,4-diol. S-Adenosyl-L-methionine + 2-Methoxy-6-all-trans-polyprenyl-1,4-benzoquinol <=> S-Adenosyl-L-homocysteine + 5-Methoxy-2-methyl-3-(all-trans-polyprenyl)benzene-1,4-diol (R09737, EC 2.1.1.201). Catalysed by demethylmenaquinone methyltransferase / 2-methoxy-6-polyprenyl-1,4-benzoquinol methylase: Kvar_4903.
8) 5-Methoxy-2-methyl-3-(all-trans-polyprenyl)benzene-1,4-diol <=> 3-Demethylubiquinol. 5-Methoxy-2-methyl-3-(all-trans-polyprenyl)benzene-1,4-diol + Reduced acceptor + Oxygen <=> 3-Demethylubiquinol + Acceptor + H2O (R12067, EC 1.14.99.60). Catalysed by 3-demethoxyubiquinol 3-hydroxylase: Kvar_3679.
9) 3-Demethylubiquinol <=> Ubiquinol. S-Adenosyl-L-methionine + 3-Demethylubiquinol <=> S-Adenosyl-L-homocysteine + Ubiquinol (R12657, EC 2.1.1.64). Catalysed by 2-polyprenyl-6-hydroxyphenyl methylase / 3-demethylubiquinone-9 3-methyltransferase: Kvar_1412.

[Reaction sequence 20]
1) D-Glyceraldehyde 3-phosphate + Pyruvate <=> 1-Deoxy-D-xylulose 5-phosphate. Pyruvate + D-Glyceraldehyde 3-phosphate <=> 1-Deoxy-D-xylulose 5-phosphate + CO2 (R05636, EC 2.2.1.7). Catalysed by 1-deoxy-D-xylulose-5-phosphate synthase: Kvar_4009.
2) 1-Deoxy-D-xylulose 5-phosphate <=> 2-C-Methyl-D-erythritol 4-phosphate. 2-C-Methyl-D-erythritol 4-phosphate + NADP+ <=> 1-Deoxy-D-xylulose 5-phosphate + NADPH + H+ (R05688, EC 1.1.1.267). Catalysed by 1-deoxy-D-xylulose-5-phosphate reductoisomerase: Kvar_4195.
3) 2-C-Methyl-D-erythritol 4-phosphate <=> 4-(Cytidine 5'-diphospho)-2-C-methyl-D-erythritol. 2-C-Methyl-D-erythritol 4-phosphate + CTP <=> 4-(Cytidine 5'-diphospho)-2-C-methyl-D-erythritol + Diphosphate (R05633, EC 2.7.7.60). Catalysed by 2-C-methyl-D-erythritol 4-phosphate cytidylyltransferase: Kvar_0956.
4) 4-(Cytidine 5'-diphospho)-2-C-methyl-D-erythritol <=> 2-Phospho-4-(cytidine 5'-diphospho)-2-C-methyl-D-erythritol. 4-(Cytidine 5'-diphospho)-2-C-methyl-D-erythritol + ATP <=> 2-Phospho-4-(cytidine 5'-diphospho)-2-C-methyl-D-erythritol + ADP (R05634, EC 2.7.1.148). Catalysed by 4-diphosphocytidyl-2-C-methyl-D-erythritol kinase: Kvar_1945.
5) 2-Phospho-4-(cytidine 5'-diphospho)-2-C-methyl-D-erythritol <=> 2-C-Methyl-D-erythritol 2,4-cyclodiphosphate. 2-Phospho-4-(cytidine 5'-diphospho)-2-C-methyl-D-erythritol <=> 2-C-Methyl-D-erythritol 2,4-cyclodiphosphate + CMP (R05637, EC 4.6.1.12). Catalysed by 2-C-methyl-D-erythritol 2,4-cyclodiphosphate synthase: Kvar_0957.
6) 2-C-Methyl-D-erythritol 2,4-cyclodiphosphate <=> 1-Hydroxy-2-methyl-2-butenyl 4-diphosphate. 2-C-Methyl-D-erythritol 2,4-cyclodiphosphate + 2 Reduced ferredoxin <=> 1-Hydroxy-2-methyl-2-butenyl 4-diphosphate + H2O + 2 Oxidized ferredoxin (R08689, EC 1.17.7.1). Catalysed by (E)-4-hydroxy-3-methylbut-2-enyl-diphosphate synthase: Kvar_1213. Alternatively: 1-Hydroxy-2-methyl-2-butenyl 4-diphosphate + H2O + Oxidized flavodoxin <=> 2-C-Methyl-D-erythritol 2,4-cyclodiphosphate + Reduced flavodoxin (R10859, EC 1.17.7.3). Catalysed by (E)-4-hydroxy-3-methylbut-2-enyl-diphosphate synthase: Kvar_1213.
7) 1-Hydroxy-2-methyl-2-butenyl 4-diphosphate <=> Isopentenyl diphosphate. 1-Hydroxy-2-methyl-2-butenyl 4-diphosphate + 2 Reduced ferredoxin + 2 H+ <=> Isopentenyl diphosphate + 2 Oxidized ferredoxin + H2O (R05884, EC 1.17.7.4). Catalysed by 4-hydroxy-3-methylbut-2-en-1-yl diphosphate reductase: Kvar_4371.
8) Isopentenyl diphosphate <=> Dimethylallyl diphosphate (R01123, EC 5.3.3.2). Catalysed by isopentenyl-diphosphate Delta-isomerase: Kvar_0748.

[Reaction sequence 21]
1) Phenylacetic acid <=> Phenylacetyl-CoA. ATP + Phenylacetic acid + CoA <=> AMP + Diphosphate + Phenylacetyl-CoA (R02539, EC 6.2.1.30). Catalysed by phenylacetate-CoA ligase: Kvar_2888.
2) Phenylacetyl-CoA <=> 2-(1,2-Epoxy-1,2-dihydrophenyl)acetyl-CoA. Phenylacetyl-CoA + Oxygen + NADPH + H+ <=> 2-(1,2-Epoxy-1,2-dihydrophenyl)acetyl-CoA + H2O + NADP+ (R09838, EC 1.14.13.149). Catalysed by ring-1,2-phenylacetyl-CoA epoxidase subunit PaaA: Kvar_2898; ring-1,2-phenylacetyl-CoA epoxidase subunit PaaB: Kvar_2897; ring-1,2-phenylacetyl-CoA epoxidase subunit PaaC: Kvar_2896; ring-1,2-phenylacetyl-CoA epoxidase subunit PaaD: Kvar_2895; ring-1,2-phenylacetyl-CoA epoxidase subunit PaaE: Kvar_2894.
3) 2-(1,2-Epoxy-1,2-dihydrophenyl)acetyl-CoA <=> 2-Oxepin-2(3H)-ylideneacetyl-CoA (R09837, EC 5.3.3.18). Catalysed by 2-(1,2-epoxy-1,2-dihydrophenyl)acetyl-CoA isomerase: Kvar_2892.
4) 2-Oxepin-2(3H)-ylideneacetyl-CoA <=> 3-Oxo-5,6-dehydrosuberyl-CoA semialdehyde. 2-Oxepin-2(3H)-ylideneacetyl-CoA + H2O <=> 3-Oxo-5,6-dehydrosuberyl-CoA semialdehyde (R09836, EC 3.3.2.12). Catalysed by oxepin-CoA hydrolase / 3-oxo-5,6-dehydrosuberyl-CoA semialdehyde dehydrogenase: Kvar_2899.
5) 3-Oxo-5,6-dehydrosuberyl-CoA semialdehyde <=> 3-Oxo-5,6-dehydrosuberyl-CoA. 3-Oxo-5,6-dehydrosuberyl-CoA semialdehyde + NADP+ + H2O <=> 3-Oxo-5,6-dehydrosuberyl-CoA + NADPH + H+ (R09820, EC 1.2.1.91). Catalysed by oxepin-CoA hydrolase / 3-oxo-5,6-dehydrosuberyl-CoA semialdehyde dehydrogenase: Kvar_2899.
6) 3-Oxo-5,6-dehydrosuberyl-CoA <=> 5-Carboxy-2-pentenoyl-CoA. 3-Oxo-5,6-dehydrosuberyl-CoA + CoA <=> 5-Carboxy-2-pentenoyl-CoA + Acetyl-CoA (R09839, EC 2.3.1.223). Catalysed by 3-oxo-5,6-didehydrosuberyl-CoA/3-oxoadipyl-CoA thiolase: Kvar_2889; 2-(1,2-epoxy-1,2-dihydrophenyl)acetyl-CoA isomerase: Kvar_2892.
7) 5-Carboxy-2-pentenoyl-CoA <=> (3S)-3-Hydroxyadipyl-CoA. 5-Carboxy-2-pentenoyl-CoA + H2O <=> (3S)-3-Hydroxyadipyl-CoA (R06942, EC 4.2.1.17). Catalysed by enoyl-CoA hydratase: Kvar_2893; 3-hydroxyacyl-CoA dehydrogenase / enoyl-CoA hydratase / 3-hydroxybutyryl-CoA epimerase: Kvar_1326; 3-hydroxyacyl-CoA dehydrogenase / enoyl-CoA hydratase / 3-hydroxybutyryl-CoA epimerase / enoyl-CoA isomerase: Kvar_4892.
8) (3S)-3-Hydroxyadipyl-CoA <=> 3-Oxoadipyl-CoA. (3S)-3-Hydroxyadipyl-CoA + NAD+ <=> 3-Oxoadipyl-CoA + NADH + H+ (R06941, EC 1.1.1.157, 1.1.1.35). Catalysed by 3-hydroxybutyryl-CoA dehydrogenase: Kvar_2218, Kvar_2891; 3-hydroxyacyl-CoA dehydrogenase / enoyl-CoA hydratase / 3-hydroxybutyryl-CoA epimerase: Kvar_1326; 3-hydroxyacyl-CoA dehydrogenase / enoyl-CoA hydratase / 3-hydroxybutyryl-CoA epimerase / enoyl-CoA isomerase: Kvar_4892.
9) 3-Oxoadipyl-CoA <=> Succinyl-CoA. Succinyl-CoA + Acetyl-CoA <=> CoA + 3-Oxoadipyl-CoA (R00829, EC 2.3.1.16, 2.3.1.174). Catalysed by acetyl-CoA acyltransferase: Kvar_1325, Kvar_4893; 3-oxo-5,6-didehydrosuberyl-CoA/3-oxoadipyl-CoA thiolase: Kvar_2889.

[Reaction sequence 22 (genes listed for only part of it)]
1) Sulfur-carrier protein <=> Adenylyl-[sulfur-carrier protein]. Sulfur-carrier protein + ATP <=> Adenylyl-[sulfur-carrier protein] + Diphosphate (R07459, EC 2.7.7.73). Catalysed by sulfur carrier protein ThiS adenylyltransferase: Kvar_4868.
2) Adenylyl-[sulfur-carrier protein] <=> Thiocarboxy-[sulfur-carrier protein]. [Enzyme]-S-sulfanylcysteine + Adenylyl-[sulfur-carrier protein] + Reduced acceptor <=> AMP + Thiocarboxy-[sulfur-carrier protein] + [Enzyme]-cysteine + Acceptor (R07461, EC 2.8.1.4). Catalysed by tRNA uracil 4-sulfurtransferase: Kvar_4006.
3) New starting compound: L-Tyrosine <=> Iminoglycine. L-Tyrosine + S-Adenosyl-L-methionine + Reduced acceptor <=> Iminoglycine + 4-Cresol + 5'-Deoxyadenosine + L-Methionine + Acceptor (R10246, EC 4.1.99.19). Catalysed by 2-iminoacetate synthase: Kvar_4871.
4) 1-Deoxy-D-xylulose 5-phosphate + Iminoglycine + Thiocarboxy-[sulfur-carrier protein] <=> 2-[(2R,5Z)-2-Carboxy-4-methylthiazol-5(2H)-ylidene]ethyl phosphate. 1-Deoxy-D-xylulose 5-phosphate + Iminoglycine + Thiocarboxy-[sulfur-carrier protein] <=> 2-[(2R,5Z)-2-Carboxy-4-methylthiazol-5(2H)-ylidene]ethyl phosphate + Sulfur-carrier protein + 2 H2O (R10247, EC 2.8.1.10). Catalysed by thiazole synthase: Kvar_4870.
5) 2-[(2R,5Z)-2-Carboxy-4-methylthiazol-5(2H)-ylidene]ethyl phosphate <=> 2-(2-Carboxy-4-methylthiazol-5-yl)ethyl phosphate. Reaction R09977. No gene is listed for this step.
6) New starting compound: Aminoimidazole ribotide <=> 4-Amino-2-methyl-5-(phosphooxymethyl)pyrimidine. Aminoimidazole ribotide + S-Adenosyl-L-methionine <=> 4-Amino-2-methyl-5-(phosphooxymethyl)pyrimidine + 5'-Deoxyadenosine + L-Methionine + Formate + CO (R03472, EC 4.1.99.17). Catalysed by phosphomethylpyrimidine synthase: Kvar_4866.
7) 4-Amino-2-methyl-5-(phosphooxymethyl)pyrimidine <=> 4-Amino-5-hydroxymethyl-2-methylpyrimidine diphosphate. ATP + 4-Amino-2-methyl-5-(phosphooxymethyl)pyrimidine <=> ADP + 4-Amino-5-hydroxymethyl-2-methylpyrimidine diphosphate (R04509, EC 2.7.4.7). Catalysed by hydroxymethylpyrimidine/phosphomethylpyrimidine kinase: Kvar_1517.
8) 4-Amino-5-hydroxymethyl-2-methylpyrimidine diphosphate + 2-(2-Carboxy-4-methylthiazol-5-yl)ethyl phosphate <=> Thiamin monophosphate. 4-Amino-5-hydroxymethyl-2-methylpyrimidine diphosphate + 2-(2-Carboxy-4-methylthiazol-5-yl)ethyl phosphate <=> Thiamin monophosphate + Diphosphate + CO2 (R10712, EC 2.5.1.3). Catalysed by thiamine-phosphate pyrophosphorylase: Kvar_4867.
9) Thiamin monophosphate <=> Thiamin diphosphate. ATP + Thiamin monophosphate <=> ADP + Thiamin diphosphate (R00617, EC 2.7.4.16). Catalysed by thiamine-monophosphate kinase: Kvar_4012.

[Reaction sequence 23]
1) ADP <=> dADP. dADP + Thioredoxin disulfide + H2O <=> Thioredoxin + ADP (R02017, EC 1.17.4.1). Catalysed by ribonucleoside-diphosphate reductase alpha chain: Kvar_1062, Kvar_1411; ribonucleoside-diphosphate reductase beta chain: Kvar_1061, Kvar_1410.
2) dADP <=> dATP. ATP + dADP <=> ADP + dATP (R01137, EC 2.7.4.6). Catalysed by nucleoside-diphosphate kinase: Kvar_1210.
3) New starting compound: GDP <=> dGDP. dGDP + Thioredoxin disulfide + H2O <=> GDP + Thioredoxin (R02019, EC 1.17.4.1). Catalysed by ribonucleoside-diphosphate reductase alpha chain: Kvar_1062, Kvar_1411; ribonucleoside-diphosphate reductase beta chain: Kvar_1061, Kvar_1410.
4) dGDP <=> dGTP. ATP + dGDP <=> ADP + dGTP (R01857, EC 2.7.4.6). Catalysed by nucleoside-diphosphate kinase: Kvar_1210.
5) New starting compound: CDP <=> dCDP. dCDP + Thioredoxin disulfide + H2O <=> Thioredoxin + CDP (R02024, EC 1.17.4.1). Catalysed by ribonucleoside-diphosphate reductase alpha chain: Kvar_1062, Kvar_1411; ribonucleoside-diphosphate reductase beta chain: Kvar_1061, Kvar_1410.
6) dCDP <=> dCTP. ATP + dCDP <=> ADP + dCTP (R02326, EC 2.7.4.6). Catalysed by nucleoside-diphosphate kinase: Kvar_1210.
7) New starting compound: UDP <=> dUDP. dUDP + Thioredoxin disulfide + H2O <=> Thioredoxin + UDP (R02018, EC 1.17.4.1). Catalysed by ribonucleoside-diphosphate reductase alpha chain: Kvar_1062, Kvar_1411; ribonucleoside-diphosphate reductase beta chain: Kvar_1061, Kvar_1410.
8) dUDP <=> dUTP. ATP + dUDP <=> ADP + dUTP (R02331, EC 2.7.4.6). Catalysed by nucleoside-diphosphate kinase: Kvar_1210.

[Reaction sequence 24]
1) Oxaloacetate <=> Phosphoenolpyruvate. ATP + Oxaloacetate <=> ADP + Phosphoenolpyruvate + CO2 (R00341, EC 4.1.1.49). Catalysed by phosphoenolpyruvate carboxykinase (ATP): Kvar_0328, Kvar_1918.
2) Phosphoenolpyruvate <=> 2-Phospho-D-glycerate. Reaction R00658 (Kvar_0932), as in step 9 of reaction sequence 12.
3) 2-Phospho-D-glycerate <=> 3-Phospho-D-glycerate. Reaction R01518 (Kvar_3618, Kvar_0145, Kvar_4401), as in step 8 of reaction sequence 12.
4) 3-Phospho-D-glycerate <=> 3-Phospho-D-glyceroyl phosphate. Reaction R01512 (Kvar_0713), as in step 7 of reaction sequence 12.
5) 3-Phospho-D-glyceroyl phosphate <=> D-Glyceraldehyde 3-phosphate. Reaction R01061 (Kvar_2617, Kvar_2857, Kvar_3117), as in step 6 of reaction sequence 12.
6) D-Glyceraldehyde 3-phosphate <=> Glycerone phosphate. Reaction R01015 (Kvar_0096), as in step 5 of reaction sequence 12.
7) Glycerone phosphate + D-Glyceraldehyde 3-phosphate <=> D-Fructose 1,6-bisphosphate. Reaction R01068 (Kvar_0714, Kvar_4032, Kvar_5026, Kvar_1518), as in step 4 of reaction sequence 12.
8) D-Fructose 1,6-bisphosphate <=> D-Fructose 6-phosphate. D-Fructose 1,6-bisphosphate + H2O <=> D-Fructose 6-phosphate + Orthophosphate (R00762, EC 3.1.3.11). Catalysed by fructose-1,6-bisphosphatase II: Kvar_0100; fructose-1,6-bisphosphatase I: Kvar_4623.

[Reaction sequence 25]
1) Benzoate <=> (1R,6S)-1,6-Dihydroxycyclohexa-2,4-diene-1-carboxylate. Benzoate + NADH + H+ + Oxygen <=> (1R,6S)-1,6-Dihydroxycyclohexa-2,4-diene-1-carboxylate + NAD+ (R05621, EC 1.14.12.10). Catalysed by benzoate/toluate 1,2-dioxygenase subunit alpha: Kvar_2432; benzoate/toluate 1,2-dioxygenase subunit beta: Kvar_2433; benzoate/toluate 1,2-dioxygenase reductase component: Kvar_2434.
2) (1R,6S)-1,6-Dihydroxycyclohexa-2,4-diene-1-carboxylate <=> Catechol. (1R,6S)-1,6-Dihydroxycyclohexa-2,4-diene-1-carboxylate + NAD+ <=> Catechol + NADH + CO2 + H+ (R00813, EC 1.3.1.25). Catalysed by dihydroxycyclohexadiene carboxylate dehydrogenase: Kvar_2435.
3) New starting compound: Toluate <=> cis-1,2-Dihydroxy-4-methylcyclohexa-3,5-diene-1-carboxylate. Toluate + Oxygen + NADH + H+ <=> cis-1,2-Dihydroxy-4-methylcyclohexa-3,5-diene-1-carboxylate + NAD+ (R05290, EC 1.14.12.-). Catalysed by benzoate/toluate 1,2-dioxygenase subunit alpha: Kvar_2432; benzoate/toluate 1,2-dioxygenase subunit beta: Kvar_2433; benzoate/toluate 1,2-dioxygenase reductase component: Kvar_2434.
4) cis-1,2-Dihydroxy-4-methylcyclohexa-3,5-diene-1-carboxylate <=> 4-Methylcatechol. cis-1,2-Dihydroxy-4-methylcyclohexa-3,5-diene-1-carboxylate + NAD+ <=> 4-Methylcatechol + CO2 + NADH + H+ (R05292, EC 1.3.1.67). Catalysed by dihydroxycyclohexadiene carboxylate dehydrogenase: Kvar_2435.
5) New starting compound: o-Toluate <=> 1,2-Dihydroxy-6-methylcyclohexa-3,5-dienecarboxylate. o-Toluate + Oxygen + NADH + H+ <=> 1,2-Dihydroxy-6-methylcyclohexa-3,5-dienecarboxylate + NAD+ (R05428, EC 1.14.12.-). Catalysed by benzoate/toluate 1,2-dioxygenase subunit alpha: Kvar_2432; benzoate/toluate 1,2-dioxygenase subunit beta: Kvar_2433; benzoate/toluate 1,2-dioxygenase reductase component: Kvar_2434.
6) 1,2-Dihydroxy-6-methylcyclohexa-3,5-dienecarboxylate <=> 2,3-Dihydroxytoluene. 1,2-Dihydroxy-6-methylcyclohexa-3,5-dienecarboxylate + NAD+ <=> 2,3-Dihydroxytoluene + NADH + CO2 + H+ (R05314, EC 1.3.1.68). Catalysed by dihydroxycyclohexadiene carboxylate dehydrogenase: Kvar_2435.
7) New starting compound: m-Methylbenzoate <=> 1,6-Dihydroxy-5-methylcyclohexa-2,4-dienecarboxylate. m-Methylbenzoate + NADH + Oxygen + H+ <=> 1,6-Dihydroxy-5-methylcyclohexa-2,4-dienecarboxylate + NAD+ (R05665, EC 1.14.12.-). Catalysed by benzoate/toluate 1,2-dioxygenase subunit alpha: Kvar_2432; benzoate/toluate 1,2-dioxygenase subunit beta: Kvar_2433; benzoate/toluate 1,2-dioxygenase reductase component: Kvar_2434.
8) 1,6-Dihydroxy-5-methylcyclohexa-2,4-dienecarboxylate <=> 2,3-Dihydroxytoluene. 1,6-Dihydroxy-5-methylcyclohexa-2,4-dienecarboxylate + NAD+ <=> 2,3-Dihydroxytoluene + CO2 + NADH + H+ (R05309, EC 1.3.1.-). Catalysed by dihydroxycyclohexadiene carboxylate dehydrogenase: Kvar_2435.

[Reaction sequence 26]
1) L-Glutamyl-tRNA(Glu) <=> (S)-4-Amino-5-oxopentanoate. Reaction R04109 (Kvar_1947), as in step 2 of reaction sequence 9.
2) (S)-4-Amino-5-oxopentanoate <=> 5-Aminolevulinate. Reaction R02272 (Kvar_4212), as in step 3 of reaction sequence 9.
3) 5-Aminolevulinate <=> Porphobilinogen. Reaction R00036 (Kvar_4065), as in step 4 of reaction sequence 9.
4) Porphobilinogen <=> Hydroxymethylbilane. Reaction R00084 (Kvar_4928), as in step 5 of reaction sequence 9.
5) Hydroxymethylbilane <=> Uroporphyrinogen III. Reaction R03165 (Kvar_4929), as in step 6 of reaction sequence 9.
6) Uroporphyrinogen III <=> Precorrin 2. 2 S-Adenosyl-L-methionine + Uroporphyrinogen III <=> 2 S-Adenosyl-L-homocysteine + Precorrin 2 (R03194, EC 2.1.1.107). Catalysed by uroporphyrin-III C-methyltransferase / precorrin-2 dehydrogenase / sirohydrochlorin ferrochelatase: Kvar_0347, Kvar_0950; uroporphyrin-III C-methyltransferase: Kvar_4930.
7) Precorrin 2 <=> Sirohydrochlorin. Precorrin 2 + NAD+ <=> Sirohydrochlorin + NADH + H+ (R03947, EC 1.3.1.76). Catalysed by uroporphyrin-III C-methyltransferase / precorrin-2 dehydrogenase / sirohydrochlorin ferrochelatase: Kvar_0347, Kvar_0950.
8) Sirohydrochlorin <=> Siroheme. Siroheme + 2 H+ <=> Fe2+ + Sirohydrochlorin (R02864, EC 4.99.1.4). Catalysed by uroporphyrin-III C-methyltransferase / precorrin-2 dehydrogenase / sirohydrochlorin ferrochelatase: Kvar_0347, Kvar_0950.

[Reaction sequence 27]
1) Chorismate <=> 4-Hydroxybenzoate. Reaction R01302 (Kvar_4821), as in step 1 of reaction sequence 19.
2) 4-Hydroxybenzoate + all-trans-Polyprenyl diphosphate <=> 4-Hydroxy-3-polyprenylbenzoate. Reaction R05000 (Kvar_4820), as in step 2 of reaction sequence 19.
3) 4-Hydroxy-3-polyprenylbenzoate <=> 2-Polyprenylphenol. Reaction R04985 (Kvar_4895, Kvar_0967, Kvar_1353), as in step 3 of reaction sequence 19.
4) 2-Polyprenylphenol <=> 2-Polyprenyl-6-hydroxyphenol. 2-Polyprenylphenol + Prephenate + Acceptor <=> 2-Polyprenyl-6-hydroxyphenol + Phenylpyruvate + CO2 + Reduced acceptor (R13439, EC 1.97.1.15). Catalysed by 2-(all-trans-polyprenyl)phenol 6-hydroxylase (prephenate) UbiU: Kvar_0531; 2-(all-trans-polyprenyl)phenol 6-hydroxylase (prephenate) UbiV: Kvar_0530.
5) 2-Polyprenyl-6-hydroxyphenol <=> 2-Polyprenyl-6-methoxyphenol. Reaction R08769 (Kvar_1412), as in step 5 of reaction sequence 19.
6) 2-Polyprenyl-6-methoxyphenol <=> 2-Methoxy-6-all-trans-polyprenyl-1,4-benzoquinol. 2-Polyprenyl-6-methoxyphenol + Prephenate + Acceptor <=> 2-Methoxy-6-all-trans-polyprenyl-1,4-benzoquinol + Phenylpyruvate + CO2 + Reduced acceptor (R13440, EC 1.97.1.15). Catalysed by 2-(all-trans-polyprenyl)phenol 6-hydroxylase (prephenate) UbiU: Kvar_0531; 2-(all-trans-polyprenyl)phenol 6-hydroxylase (prephenate) UbiV: Kvar_0530.
7) 2-Methoxy-6-all-trans-polyprenyl-1,4-benzoquinol <=> 5-Methoxy-2-methyl-3-(all-trans-polyprenyl)benzene-1,4-diol. Reaction R09737 (Kvar_4903), as in step 7 of reaction sequence 19.
8) 5-Methoxy-2-methyl-3-(all-trans-polyprenyl)benzene-1,4-diol <=> 3-Demethylubiquinol. 5-Methoxy-2-methyl-3-(all-trans-polyprenyl)benzene-1,4-diol + Prephenate + Acceptor <=> 3-Demethylubiquinol + Phenylpyruvate + CO2 + Reduced acceptor (R13441, EC 1.97.1.15). Catalysed by 2-(all-trans-polyprenyl)phenol 6-hydroxylase (prephenate) UbiU: Kvar_0531; 2-(all-trans-polyprenyl)phenol 6-hydroxylase (prephenate) UbiV: Kvar_0530.
9) 3-Demethylubiquinol <=> Ubiquinol. Reaction R12657 (Kvar_1412), as in step 9 of reaction sequence 19.

[Reaction sequence 28]
1) GTP <=> Formamidopyrimidine nucleoside triphosphate. Reaction R00428 (Kvar_1472), as in step 1 of reaction sequence 3.
2) Formamidopyrimidine nucleoside triphosphate <=> 2,5-Diaminopyrimidine nucleoside triphosphate. Reaction R05046 (Kvar_1472), as in step 2 of reaction sequence 3.
3) 2,5-Diaminopyrimidine nucleoside triphosphate <=> 2,5-Diamino-6-(5'-triphosphoryl-3',4'-trihydroxy-2'-oxopentyl)-amino-4-oxopyrimidine. Reaction R05048 (Kvar_1472), as in step 3 of reaction sequence 3.
4) 2,5-Diamino-6-(5'-triphosphoryl-3',4'-trihydroxy-2'-oxopentyl)-amino-4-oxopyrimidine <=> 7,8-Dihydroneopterin 3'-triphosphate. Reaction R04639 (Kvar_1472), as in step 4 of reaction sequence 3.
5) 7,8-Dihydroneopterin 3'-triphosphate <=> 6-Carboxy-5,6,7,8-tetrahydropterin. 7,8-Dihydroneopterin 3'-triphosphate + H2O <=> 6-Carboxy-5,6,7,8-tetrahydropterin + Acetaldehyde + Triphosphate (R09959, EC 4.1.2.50). Catalysed by 6-pyruvoyltetrahydropterin/6-carboxytetrahydropterin synthase: Kvar_0935.

Name of this pathway: Metabolic pathways - Klebsiella variicola At-22
KEGG pathway kva01100
